# beta-Lactam resistance - Coxiella burnetii CbuK_Q154
KEGG pathway cbc01501
Organism: Coxiella burnetii CbuK_Q154 (Prokaryotes > Bacteria > other Gammaproteobacteria > Coxiella)
Derived from the reference map by orthology, which does not show that the pathway is active here.
Class: Human Diseases > Drug resistance: antimicrobial

Interactions and regulation (reference wiring, genes placed by orthology)
beta-Lactam antibiotics inhibits ponA, pbpA, ftsI and the complex of CbuK_0612 [acrB]/CbuK_0673 [acrB]/CbuK_0961 [acrB] + CbuK_0613 [acrA]/CbuK_0672 [acrA]/CbuK_0962 [acrA] + CbuK_0107 [tolC]/CbuK_2000 [tolC].
beta-Lactam antibiotics indirectly activates ampG.
ampG indirectly activates nagZ.

Genes
ampG (CbuK_0385): AmpG [K08218]
nagZ (CbuK_0943): anhydromuramoyl-peptide exo-beta-N-acetylglucosaminidase [K01207; EC 3.2.1.52]
CbuK_0613: acriflavin resistance periplasmic protein [K03585]
CbuK_0672: acriflavin resistance periplasmic protein [K03585]
CbuK_0962: acriflavin resistance periplasmic protein [K03585]
CbuK_0612: acriflavin resistance plasma membrane protein [K18138]
CbuK_0673: acriflavin resistance plasma membrane protein [K18138]
CbuK_0961: acriflavin resistance plasma membrane protein [K18138]
CbuK_0107: type I secretion outer membrane protein [K12340]
CbuK_2000: type I secretion outer membrane protein [K12340]
ponA (CbuK_0186): multimodular transpeptidase-transglycosylase PBP 1A [K05366; EC 2.4.99.28, 3.4.16.4]
pbpA (CbuK_1288): cell elongation specific D,D-transpeptidase [K05515; EC 3.4.16.4]
ftsI (CbuK_1932): division specific D,D-transpeptidase [K03587; EC 3.4.16.4]
